Cardiolipin Biosynthesis CL(i-12:0/a-21:0/a-15:0/i-13:0)[rac] (SMP0424008)

Organism: Mus musculus
Category: Metabolite Pathway / Metabolic

Summary:
Cardiolipin (CL) is an important component of the inner mitochondrial membrane where it constitutes about 20% of the total lipid composition. It is essential for the optimal function of numerous enzymes that are involved in mitochondrial energy metabolism (Wikipedia). Cardiolipin biosynthesis occurs mainly in the mitochondria, but there also exists an alternative synthesis route for CDP-diacylglycerol that takes place in the endoplasmic reticulum. This second route may supplement this pathway. All membrane-localized enzymes are coloured dark green in the image. First, dihydroxyacetone phosphate (or glycerone phosphate) from glycolysis is used by the cytosolic enzyme glycerol-3-phosphate dehydrogenase [NAD(+)] to synthesize sn-glycerol 3-phosphate. Second, the mitochondrial outer membrane enzyme glycerol-3-phosphate acyltransferase esterifies an acyl-group to the sn-1 position of sn-glycerol 3-phosphate to form 1-acyl-sn-glycerol 3-phosphate (lysophosphatidic acid or LPA). Third, the enzyme 1-acyl-sn-glycerol-3-phosphate acyltransferase converts LPA into phosphatidic acid (PA or 1,2-diacyl-sn-glycerol 3-phosphate) by esterifying an acyl-group to the sn-2 position of the glycerol backbone. PA is then transferred to the inner mitochondrial membrane to continue cardiolipin synthesis. Fourth, magnesium-dependent phosphatidate cytidylyltransferase catalyzes the conversion of PA into CDP-diacylglycerol. Fifth, CDP-diacylglycerol--glycerol-3-phosphate 3-phosphatidyltransferase synthesizes phosphatidylglycerophosphate (PGP). Sixth, phosphatidylglycerophosphatase and protein-tyrosine phosphatase dephosphorylates PGP to form phosphatidylglycerol (PG). Last, cardiolipin synthase catalyzes the synthesis of cardiolipin by transferring a phosphatidyl group from a second CDP-diacylglycerol to PG. It requires a divalent metal cation cofactor.

References:
PMID 3027100, PMID 3755721, PMID 3015943, PMID 1721057, PMID 16682971, PMID 16141072